One subsystem of Model Exported from COBRA Toolbox (Ampholyt/ppa-yli-comparison), a genome-scale metabolic model of Yarrowia lipolytica CLIB122: 7 reactions and 8 genes.

reaction | equation | compartment | EC | gene rule | PMID
acetyl-CoA:oxaloacetate C-acetyltransferase (thioester-hydrolysing) | H2O + Oxaloacetate + Acetyl-CoA => H+ + CoA + Citrate | cytoplasm | 2.3.3.1 | YALI0E00638g or YALI0E02684g | -
Glycolate:oxygen 2-oxidoreductase | Oxygen + Glycolate => Glyoxylate + Hydrogen peroxide | cytoplasm | 1.1.3.15 | YALI0D12661g | -
acetyl-CoA:glyoxylate C-acetyltransferase (thioester-hydrolysing, carboxymethyl-forming); L-Malate glyoxylate-lyase (CoA-acetylating) | H2O + Glyoxylate + Acetyl-CoA => H+ + CoA + (S)-Malate | cytoplasm | 2.3.3.9 | YALI0D19140g or YALI0E15708g | -
isocitrate glyoxylate-lyase (succinate-forming) | Isocitrate => Glyoxylate + Succinate | cytoplasm | 4.1.3.1 | YALI0C16885g or YALI0F31999g | -
Glycolate:oxygen 2-oxidoreductase | Oxygen + Glycolate => Glyoxylate + Hydrogen peroxide | periplasm | 1.8.1.4 | YALI0D20768g | -
isocitrate glyoxylate-lyase (succinate-forming) | M00305 => Glyoxylate + M00043 | periplasm | - | - | -
isocitrate glyoxylate-lyase (succinate-forming) | Isocitrate => Glyoxylate + Succinate | mitochondrion | 4.1.3.1 | YALI0C16885g or YALI0F31999g | -

Subsystem: Glyoxylate and dicarboxylate metabolism